Path2Models BMID000000141020: Pyruvate metabolism
Organism: Clostridium clariflavum (strain DSM 19732 / NBRC 101661 / EBR45)
35 reactions and 58 genes.
The model assigns no subsystems; reactions are grouped by the KEGG pathway of their KEGG reaction, so a group may be only a fragment of its pathway. Arrows are two-way because the pipeline did not curate directions.

- H2O + fumarate(2-) ⇌ (S)-malate in the intracellular. (S)-malate hydro-lyase (fumarate-forming) (EC 4.2.1.2), encoded by Clocl_3291 or Clocl_3292 or MetaCyc_GI2T_3287_MONOMER. KEGG R01082.
- NAD(+) + (S)-malate ⇌ NADH(2-) + CO(2) + pyruvate in the intracellular. (S)-malate:NAD+ oxidoreductase (decarboxylating) (EC 1.1.1.38, 1.1.1.39, 1.1.1.40, 4.1.1.3), encoded by Clocl_3326 or MetaCyc_GI2T_3319_MONOMER. KEGG R00214.
- H(+) + oxaloacetate + GTP ⇌ CO(2) + GDP(2-) + phosphoenolpyruvate in the intracellular. GTP:oxaloacetate carboxy-lyase (adding GTP;phosphoenolpyruvate-forming) (EC 4.1.1.32), encoded by Clocl_0992 or MetaCyc_GI2T_990_MONOMER. KEGG R00431.
- H(+) + CO(2) + phosphoenolpyruvate + IDP ⇌ ITP(3-) + oxaloacetate in the intracellular. ITP:oxaloacetate carboxy-lyase (adding ITP; phosphoenolpyruvate-forming) (EC 4.1.1.32, 4.1.1.49), encoded by Clocl_0992. KEGG R00726.
- H(+) + oxaloacetate ⇌ CO(2) + pyruvate in the intracellular. oxaloacetate carboxy-lyase (pyruvate-forming) (EC 1.1.1.38, 1.1.1.40, 4.1.1.-, 4.1.1.3), encoded by Clocl_1499 or Clocl_1926 or MetaCyc_GI2T_1924_MONOMER. KEGG R00217, R00219.
- H(+) + CO(2) + reduced ferredoxin + acetyl-CoA(4-) ⇌ CoA + oxidized ferredoxin + pyruvate in the intracellular. pyruvate:ferredoxin 2-oxidoreductase (CoA-acetylating) (EC 1.2.7.-, 1.2.7.1), encoded by Clocl_2719 or Clocl_2720 or Clocl_2721 or Clocl_2722 or Clocl_0023 or Clocl_0628 or Clocl_0756 or Clocl_0907 or Clocl_1930 or Clocl_3110 or MetaCyc_GI2T_2715_MONOMER. KEGG R01196.
- H(+) + NADH(2-) + pyruvate ⇌ (S)-lactate + NAD(+) in the intracellular. (S)-Lactate:NAD+ oxidoreductase (EC 1.1.1.27), encoded by Clocl_1449 or MetaCyc_GI2T_3318_MONOMER or MetaCyc_GI2T_1446_MONOMER. KEGG R00703.
- 2 H(+) + pyruvate + 2 ferrocytochrome c ⇌ (S)-lactate + 2 ferricytochrome c in the intracellular. (S)-Lactate:ferricytochrome-c 2-oxidoreductase (EC 1.1.2.3), encoded by Clocl_1449. KEGG R00196.
- pyruvate + (S)-malate ⇌ (S)-lactate + oxaloacetate in the intracellular. (S)-Lactate:oxaloacetate oxidoreductase (EC 1.1.99.7), encoded by Clocl_1449. KEGG R01447.
- H2O + (S)-lactaldehyde + NAD(+) ⇌ 2 H(+) + NADH(2-) + (S)-lactate in the intracellular. (S)-lactaldehyde:NAD+ oxidoreductase (EC 1.2.1.-, 1.2.1.21, 1.2.1.22), no gene assigned. KEGG R01446.
- H(+) + NADH(2-) + acetyl-CoA(4-) ⇌ CoA + acetaldehyde + NAD(+) in the intracellular. acetaldehyde:NAD+ oxidoreductase (CoA-acetylating) (EC 1.2.1.10), encoded by Clocl_0117 or MetaCyc_GI2T_117_MONOMER. KEGG R00228.
- H2O + acetaldehyde + NAD(+) ⇌ 2 H(+) + NADH(2-) + acetate in the intracellular. Acetaldehyde:NAD+ oxidoreductase (EC 1.17.1.4, 1.2.1.18, 1.2.1.19, 1.2.1.21, 1.2.1.22, 1.2.1.24, 1.2.1.28, 1.2.1.3, 1.2.1.31, 1.2.1.32, 1.2.1.36, 1.2.1.39, 1.2.1.41, 1.2.1.46, 1.2.1.47, 1.2.1.48, 1.2.1.5, 1.2.1.69, 1.2.1.8, 1.5.1.12), encoded by MetaCyc_GI2T_3749_MONOMER. KEGG R00710.
- acetyl phosphate(2-) + ADP ⇌ acetate + ATP in the intracellular. ATP:acetate phosphotransferase (EC 2.7.2.1, 2.7.2.15), encoded by Clocl_2523 or MetaCyc_GI2T_2519_MONOMER. KEGG R00315.
- H(+) + acetate + ATP ⇌ diphosphate(3-) + acetyl AMP in the intracellular. ATP:acetate adenylyltransferase (EC 6.2.1.1), encoded by Clocl_2592. KEGG R00316.
- H(+) + AMP + acetyl-CoA(4-) ⇌ CoA + acetyl AMP in the intracellular. acetyl adenylate:CoA acetyltransferase (EC 6.2.1.1), encoded by Clocl_2592. KEGG R00236.
- pyruvate + ATP + phosphate ⇌ H(+) + diphosphate(3-) + AMP + phosphoenolpyruvate in the intracellular. ATP:pyruvate,phosphate phosphotransferase (EC 2.7.9.1), encoded by Clocl_2755 or MetaCyc_GI2T_2751_MONOMER. KEGG R00206.
- pyruvate + ATP ⇌ H(+) + ADP + phosphoenolpyruvate in the intracellular. ATP:pyruvate 2-O-phosphotransferase (EC 2.7.1.40), encoded by Clocl_1090 or Clocl_1843 or MetaCyc_GI2T_1088_MONOMER. KEGG R00200.
- pyruvate + ribonucleoside triphosphate ⇌ ribonucleoside diphosphate + phosphoenolpyruvate in the intracellular. NTP:pyruvate O2-phosphotransferase (EC 2.7.1.40), encoded by Clocl_1090. KEGG R02320.
- CO(2) + ADP + phosphoenolpyruvate ⇌ ATP + oxaloacetate in the intracellular. ATP:oxaloacetate carboxy-lyase (transphosphorylating;phosphoenolpyruvate-forming) (EC 4.1.1.49), encoded by Clocl_0992. KEGG R00341.
- H(+) + oxaloacetate + phosphate ⇌ CO(2) + H2O + phosphoenolpyruvate in the intracellular. phosphate:oxaloacetate carboxy-lyase (adding phosphate;phosphoenolpyruvate-forming) (EC 4.1.1.31), encoded by Clocl_0992. KEGG R00345.
- H(+) + H(+) + pyruvate + Thiamine diphosphate ⇌ CO(2) + 2-Hydroxyethyl-ThPP in the intracellular. pyruvate:thiamin diphosphate acetaldehydetransferase (decarboxylating) (EC 1.2.4.1, 2.2.1.6, 4.1.1.1), encoded by Clocl_0647 or Clocl_4143 or Clocl_4144 or Clocl_2719 or Clocl_2720 or Clocl_2721 or Clocl_2722. KEGG R00014.
- H(+) + [Dihydrolipoyllysine-residue acetyltransferase] S-acetyldihydrolipoyllysine + Thiamine diphosphate ⇌ 2-Hydroxyethyl-ThPP + Enzyme N6-(lipoyl)lysine in the intracellular. R03270 (EC 1.2.4.1), encoded by Clocl_2719 or Clocl_2720 or Clocl_2721 or Clocl_2722. KEGG R03270.
- H(+) + NADH(2-) + Enzyme N6-(lipoyl)lysine ⇌ dihydrolipoylprotein + NAD(+) in the intracellular. enzyme N6-(dihydrolipoyl)lysine:NAD+ oxidoreductase (EC 1.8.1.4), encoded by Clocl_1342 or Clocl_1343 or Clocl_1344 or Clocl_1345 or Clocl_2719 or Clocl_2720 or Clocl_2721 or Clocl_2722. KEGG R07618.
- dihydrolipoylprotein + acetyl-CoA(4-) ⇌ CoA + [Dihydrolipoyllysine-residue acetyltransferase] S-acetyldihydrolipoyllysine in the intracellular. acetyl-CoA:enzyme N6-(dihydrolipoyl)lysine S-acetyltransferase (EC 2.3.1.12), encoded by Clocl_2719 or Clocl_2720 or Clocl_2721 or Clocl_2722. KEGG R02569.
- H(+) + NADH(2-) + oxaloacetate ⇌ NAD(+) + (S)-malate in the intracellular. (S)-malate:NAD+ oxidoreductase (EC 1.1.1.299, 1.1.1.37, 1.1.1.38), encoded by MetaCyc_GI2T_3318_MONOMER. KEGG R00342.
- CO(2) + pyruvate + NADPH ⇌ NADP(+) + (S)-malate in the intracellular. (S)-Malate:NADP+ oxidoreductase(oxaloacetate-decarboxylating) (EC 1.1.1.38, 1.1.1.39, 1.1.1.40, 4.1.1.3), encoded by MetaCyc_GI2T_3319_MONOMER. KEGG R00216.
- H(+) + NADH(2-) + pyruvate ⇌ (R)-lactate + NAD(+) in the intracellular. (R)-Lactate:NAD+ oxidoreductase (EC 1.1.1.28), encoded by MetaCyc_GI2T_1065_MONOMER. KEGG R00704.
- H2O + pyruvate + ATP ⇌ 2 H(+) + AMP + phosphoenolpyruvate + phosphate in the intracellular. ATP:pyruvate,water phosphotransferase (EC 2.7.9.2), encoded by Clocl_1090 or MetaCyc_GI2T_925_MONOMER. KEGG R00199.
- pyruvate + ATP + bicarbonate ⇌ H(+) + oxaloacetate + ADP + phosphate in the intracellular. Pyruvate:carbon-dioxide ligase (ADP-forming) (EC 6.4.1.1), encoded by Clocl_1499 or Clocl_1926. KEGG R00344.
- acetyl phosphate(2-) + phosphate ⇌ diphosphate(3-) + acetate in the intracellular. diphosphate:acetate phosphotransferase (EC 2.7.2.12), encoded by Clocl_2523. KEGG R00320.
- CoA + acetate + ATP ⇌ acetyl-CoA(4-) + ADP + phosphate in the intracellular. Acetate:CoA ligase (ADP-forming) (EC 6.2.1.13), encoded by Clocl_2592. KEGG R00229.
- H2O + acetyl-CoA(4-) + 3-methyl-2-oxobutanoate ⇌ H(+) + CoA + (2S)-2-isopropylmalate(2-) in the intracellular. acetyl-CoA:3-methyl-2-oxobutanoate C-acetyltransferase (thioester-hydrolysing, carboxymethyl-forming) (EC 2.3.3.13, 4.1.3.12), encoded by Clocl_4140 or Clocl_4141 or MetaCyc_GI2T_1267_MONOMER or MetaCyc_GI2T_1268_MONOMER or MetaCyc_GI2T_3097_MONOMER or MetaCyc_GI2T_4131_MONOMER or MetaCyc_GI2T_4132_MONOMER. KEGG R01213.
- H2O + 2-oxoglutarate + acetyl-CoA(4-) ⇌ H(+) + (2R)-homocitrate + CoA in the intracellular. acetyl-CoA:2-oxoglutarate C-acetyltransferase (thioester-hydrolysing, carboxymethyl forming) (EC 2.3.3.14, 4.1.3.21), encoded by Clocl_1269 or Clocl_1270 or MetaCyc_GI2T_1267_MONOMER or MetaCyc_GI2T_1268_MONOMER or MetaCyc_GI2T_3097_MONOMER. KEGG R00271.
- CoA + acetyl phosphate(2-) ⇌ acetyl-CoA(4-) + phosphate in the intracellular. acetyl-CoA:phosphate acetyltransferase (EC 2.3.1.8), encoded by Clocl_2524 or MetaCyc_GI2T_2520_MONOMER. KEGG R00230.
- CoA + pyruvate ⇌ acetyl-CoA(4-) + formate in the intracellular. Acetyl-CoA:formate C-acetyltransferase (EC 1.97.1.4, 2.3.1.54), encoded by Clocl_0907 or Clocl_1930 or Clocl_3110 or Clocl_2719 or Clocl_2720 or Clocl_2721 or Clocl_2722 or MetaCyc_GI2T_905_MONOMER or MetaCyc_GI2T_1927_MONOMER or MetaCyc_GI2T_3105_MONOMER. KEGG R00212.